Acarbose and validamycin biosynthesis - Polaromonas sp. SP1
KEGG pathway pos00525
Organism: Polaromonas sp. SP1 (Prokaryotes > Bacteria > Betaproteobacteria > Polaromonas)
The steps and any description are KEGG's general ones. This genome's genes are matched to them by orthology.
Class: Metabolism > Biosynthesis of other secondary metabolites

## Reactions
- D-Glucose 1-phosphate => dTDP-glucose. dTTP + D-Glucose 1-phosphate <=> Diphosphate + dTDP-glucose (R02328, EC 2.7.7.24). Catalysed by glucose-1-phosphate thymidylyltransferase: rfbA (DT070_03685).
- dTDP-glucose => dTDP-4-oxo-6-deoxy-D-glucose. dTDP-glucose <=> dTDP-4-oxo-6-deoxy-D-glucose + H2O (R06513, EC 4.2.1.46). Catalysed by dTDP-glucose 4,6-dehydratase: rfbB (DT070_03695).
